# Cardiolipin Biosynthesis CL(i-12:0/a-25:0/a-15:0/i-21:0)[rac] (SMP0371703)

Organism: Homo sapiens
Category: Metabolite Pathway / Metabolic

## Summary
Cardiolipin (CL) is an important component of the inner mitochondrial membrane where it constitutes about 20% of the total lipid composition. It is essential for the optimal function of numerous enzymes that are involved in mitochondrial energy metabolism (Wikipedia). Cardiolipin biosynthesis occurs mainly in the mitochondria, but there also exists an alternative synthesis route for CDP-diacylglycerol that takes place in the endoplasmic reticulum. This second route may supplement this pathway. All membrane-localized enzymes are coloured dark green in the image. First, dihydroxyacetone phosphate (or glycerone phosphate) from glycolysis is used by the cytosolic enzyme glycerol-3-phosphate dehydrogenase [NAD(+)] to synthesize sn-glycerol 3-phosphate. Second, the mitochondrial outer membrane enzyme glycerol-3-phosphate acyltransferase esterifies an acyl-group to the sn-1 position of sn-glycerol 3-phosphate to form 1-acyl-sn-glycerol 3-phosphate (lysophosphatidic acid or LPA). Third, the enzyme 1-acyl-sn-glycerol-3-phosphate acyltransferase converts LPA into phosphatidic acid (PA or 1,2-diacyl-sn-glycerol 3-phosphate) by esterifying an acyl-group to the sn-2 position of the glycerol backbone. PA is then transferred to the inner mitochondrial membrane to continue cardiolipin synthesis. Fourth, magnesium-dependent phosphatidate cytidylyltransferase catalyzes the conversion of PA into CDP-diacylglycerol. Fifth, CDP-diacylglycerol--glycerol-3-phosphate 3-phosphatidyltransferase synthesizes phosphatidylglycerophosphate (PGP). Sixth, phosphatidylglycerophosphatase and protein-tyrosine phosphatase dephosphorylates PGP to form phosphatidylglycerol (PG). Last, cardiolipin synthase catalyzes the synthesis of cardiolipin by transferring a phosphatidyl group from a second CDP-diacylglycerol to PG. It requires a divalent metal cation cofactor.

## Reactions among these elements
1. Dihydroxyacetone phosphate + NADH => Glycerol 3-phosphate + NAD; catalyst: Glycerol-3-phosphate dehydrogenase [NAD(+)], cytoplasmic (GPD1)
2. Isododecanoyl-CoA + Glycerol 3-phosphate => Coenzyme A + LysoPA(i-12:0/0:0); catalyst: Glycerol-3-phosphate acyltransferase (GPAM)
3. LysoPA(i-12:0/0:0) + Anteisopentacosanoyl-CoA => PA(i-12:0/a-25:0) + Coenzyme A; catalyst: 1-Acyl-sn-glycerol-3-phosphate acyltransferase epsilon (AGPAT5)
4. Cytidine triphosphate + PA(i-12:0/a-25:0) => Pyrophosphate + CDP-DG(i-12:0/a-25:0); catalyst: Phosphatidate cytidylyltransferase 2 (CDS2)
5. CDP-DG(i-12:0/a-25:0) + Glycerol 3-phosphate => PGP(i-12:0/a-25:0) + Cytidine monophosphate; catalyst: CDP-diacylglycerol--glycerol-3-phosphate 3-phosphatidyltransferase, mitochondrial (PGS1)

## Proteins
Glycerol-3-phosphate dehydrogenase [NAD(+)], cytoplasmic (GPD1, P21695); 1-Acyl-sn-glycerol-3-phosphate acyltransferase epsilon (AGPAT5, Q9NUQ2); Phosphatidate cytidylyltransferase 2 (CDS2, O95674); CDP-diacylglycerol--glycerol-3-phosphate 3-phosphatidyltransferase, mitochondrial (PGS1, Q32NB8); Phosphatidylglycerophosphatase and protein-tyrosine phosphatase 1 (PTPMT1, Q8WUK0); Cardiolipin synthase (CRLS1, Q9UJA2)

## Metabolites
Anteisopentacosanoyl-CoA; CDP-DG(a-15:0/i-21:0); CDP-DG(i-12:0/a-25:0); Cytidine monophosphate; Cytidine triphosphate; Dihydroxyacetone phosphate; Glycerol 3-phosphate; Isododecanoyl-CoA; LysoPA(i-12:0/0:0); NAD; NADH; PA(i-12:0/a-25:0); PG(16:0/16:0); PGP(i-12:0/a-25:0)

## References
PMID 16678169, PMID 21173190, PMID 22409430, PMID 18238778, PMID 24549054, PMID 7772607, PMID 14702039, PMID 17974005